Lysine degradation in Sphingomonas wittichii (strain RW1 / DSM 6014 / JCM 10273)
Subsystem of Path2Models BMID000000140550, a genome-scale metabolic model of Sphingomonas wittichii (strain RW1 / DSM 6014 / JCM 10273). It holds 8 reactions and 55 genes.
The model assigns no subsystems; reactions are grouped by the KEGG pathway of their KEGG reaction, so a group may be only a fragment of its pathway. Arrows are two-way because the pipeline did not curate directions.

1. (S)-3-Hydroxybutanoyl-CoA hydro-lyase (MNXR1863_i), EC 4.2.1.-, 4.2.1.116, 4.2.1.17, 4.2.1.55
   H2O + crotonoyl-CoA(4-) ⇌ (S)-3-hydroxybutanoyl-CoA(4-)  (intracellular)
   Genes: Swit_0290 or Swit_0341 or Swit_0385 or Swit_0648 or Swit_0649 or Swit_1014 or Swit_2032 or Swit_2067 or Swit_3627 or MetaCyc_GHZK_373_MONOMER or MetaCyc_GHZK_390_MONOMER or MetaCyc_GHZK_661_MONOMER or MetaCyc_GHZK_761_MONOMER or MetaCyc_GHZK_771_MONOMER or MetaCyc_GHZK_1025_MONOMER or MetaCyc_GHZK_1029_MONOMER or MetaCyc_GHZK_1033_MONOMER or MetaCyc_GHZK_1732_MONOMER or MetaCyc_GHZK_1794_MONOMER or MetaCyc_GHZK_1852_MONOMER or MetaCyc_GHZK_1861_MONOMER or MetaCyc_GHZK_2012_MONOMER or MetaCyc_GHZK_2020_MONOMER or MetaCyc_GHZK_2302_MONOMER or MetaCyc_GHZK_3645_MONOMER or MetaCyc_GHZK_3672_MONOMER

2. (S)-3-Hydroxybutanoyl-CoA:NAD+ oxidoreductase (MNXR2899_i), EC 1.1.1.157, 1.1.1.211, 1.1.1.35
   H(+) + NADH(2-) + acetoacetyl-CoA(4-) ⇌ (S)-3-hydroxybutanoyl-CoA(4-) + NAD(+)  (intracellular)
   Genes: Swit_0322 or Swit_0828 or Swit_3796 or Swit_0735 or Swit_0750 or Swit_2898 or Swit_5055

3. 4-Trimethylammoniobutanal:NAD+ 1-oxidoreductase (MNXR6959_i), EC 1.2.1.3, 1.2.1.47
   H2O + NAD(+) + 4-trimethylammoniobutanal ⇌ 2 H(+) + NADH(2-) + 4-(trimethylammonio)butanoate  (intracellular)
   Genes: Swit_0703 or Swit_1618 or Swit_1723 or Swit_3017

4. Butanoyl-CoA:(acceptor) 2,3-oxidoreductase (MNXR410_i), EC 1.3.1.44, 1.3.8.1, 1.3.99.2
   H(+) + NADH(2-) + crotonoyl-CoA(4-) ⇌ butanoyl-CoA + NAD(+)  (intracellular)
   Genes: Swit_0824 or Swit_1479

5. Acetyl-CoA:acetyl-CoA C-acetyltransferase (MNXR341_i), EC 2.3.1.16, 2.3.1.9
   CoA + acetoacetyl-CoA(4-) ⇌ 2 acetyl-CoA(4-)  (intracellular)
   Genes: Swit_0345 or Swit_0632 or Swit_0752 or Swit_1006 or Swit_1771 or Swit_1855 or Swit_2893 or Swit_3602 or Swit_3630 or Swit_3636 or Swit_5309

6. 2-Oxoadipate:lipoamde 2-oxidoreductase(decarboxylating and acceptor-succinylating) (MNXR48472_i), EC 1.2.4.2
   2 H(+) + 2-oxoadipate(2-) + Enzyme N6-(lipoyl)lysine ⇌ CO(2) + [Dihydrolipoyllysine-residue succinyltransferase] S-glutaryldihydrolipoyllysine  (intracellular)
   Genes: Swit_1298

7. Glutaryl-CoA:dihydrolipoamide S-succinyltransferase (MNXR15077_i), EC 2.3.1.61
   dihydrolipoylprotein + glutaryl-CoA(5-) ⇌ CoA + [Dihydrolipoyllysine-residue succinyltransferase] S-glutaryldihydrolipoyllysine  (intracellular)
   Genes: Swit_0761 or Swit_1297

8. Glutaryl-CoA:(acceptor) 2,3-oxidoreductase (decarboxylating) (MNXR58248_i), EC 1.3.8.6, 1.3.99.7
   CO(2) + crotonoyl-CoA(4-) + a reduced electron-transfer flavoprotein ⇌ Electron-transferring flavoprotein + glutaryl-CoA(5-)  (intracellular)
   Genes: Swit_0822 or Swit_4233